# Biosynthesis of various siderophores - Yersinia pseudotuberculosis PB1/+ (serotype 1B)
KEGG pathway ypb00975
Organism: Yersinia pseudotuberculosis PB1/+ (serotype 1B) (Prokaryotes > Bacteria > Enterobacteria > Yersinia)
Projected from a reference pathway through KEGG orthologs, so not all of it need apply to this organism.
Class: Metabolism > Biosynthesis of other secondary metabolites

[Aerobactin biosynthesis, lysine => aerobactin (module M00918, complete in this genome)]
(1) L-Lysine => N6-Hydroxy-L-lysine. L-Lysine + Oxygen + NADPH + H+ <=> N6-Hydroxy-L-lysine + NADP+ + H2O (R00448, EC 1.14.13.59). Catalysed by lysine N6-hydroxylase: YPTS_3402.
(2) N6-Hydroxy-L-lysine => N6-Acetyl-N6-hydroxy-L-lysine. Acetyl-CoA + N6-Hydroxy-L-lysine <=> CoA + N6-Acetyl-N6-hydroxy-L-lysine (R03168, EC 2.3.1.102). Catalysed by acetyl CoA:N6-hydroxylysine acetyl transferase: YPTS_3400.
(3) N6-Acetyl-N6-hydroxy-L-lysine + Citrate => N2-Citryl-N6-acetyl-N6-hydroxy-L-lysine. Citrate + N6-Acetyl-N6-hydroxy-L-lysine + ATP <=> N2-Citryl-N6-acetyl-N6-hydroxy-L-lysine + AMP + Diphosphate (R10090, EC 6.3.2.38). Catalysed by N2-citryl-N6-acetyl-N6-hydroxylysine synthase: YPTS_3399.
(4) N2-Citryl-N6-acetyl-N6-hydroxy-L-lysine => Aerobactin. N2-Citryl-N6-acetyl-N6-hydroxy-L-lysine + N6-Acetyl-N6-hydroxy-L-lysine + ATP <=> Aerobactin + AMP + Diphosphate (R10091, EC 6.3.2.39). Catalysed by aerobactin synthase: YPTS_3401.

[Deferoxamine biosynthesis, lysine => deferoxamine E/B (module M01053, complete in this genome)]
(1) L-Lysine => Cadaverine. L-Lysine <=> Cadaverine + CO2 (R00462, EC 4.1.1.18). Catalysed by lysine decarboxylase: YPTS_1651.
(2) Cadaverine => N-Hydroxycadaverine. Cadaverine + FADH2 + Oxygen <=> N-Hydroxycadaverine + FAD + H2O (R13598, EC 1.14.13.-). Catalysed by putrescine/cadaverine/1,3-diaminopropane N-hydroxylase: YPTS_1652.
(3) N-Hydroxycadaverine => N1-Hydroxy-N1-succinylcadaverine. N-Hydroxycadaverine + Succinyl-CoA <=> N1-Hydroxy-N1-succinylcadaverine + CoA (R13599, EC 2.3.1.-). Catalysed by hydroxycadaverine acyltransferase: YPTS_1653.
(4) N1-Hydroxy-N1-succinylcadaverine => Desferrioxamine G1. 3 N1-Hydroxy-N1-succinylcadaverine + ATP <=> Desferrioxamine G1 + Diphosphate + AMP + H2O (R13601, EC 6.3.2.-). Catalysed by desferrioxamine E synthetase: YPTS_1654.
(5) Desferrioxamine G1 => Desferrioxamine E. Desferrioxamine G1 + ATP <=> Desferrioxamine E + Diphosphate + AMP (R13602, EC 2.3.1.-). Catalysed by desferrioxamine E synthetase: YPTS_1654.
(6) From the product of step 2: N-Hydroxycadaverine => N-Hydroxy-N-acetylcadaverine. N-Hydroxycadaverine + Acetyl-CoA <=> N-Hydroxy-N-acetylcadaverine + CoA (R13600). Catalysed by hydroxycadaverine acyltransferase: YPTS_1653.
(7) N-Hydroxy-N-acetylcadaverine + N1-Hydroxy-N1-succinylcadaverine => Deferoxamine. Reaction R13603. No gene is listed for this step.

[Further reactions]
* Links L-2,4-Diaminobutanoate and 1,3-Diaminopropane. L-2,4-Diaminobutanoate <=> 1,3-Diaminopropane + CO2 (R07650, EC 4.1.1.86). Catalysed by L-2,4-diaminobutyrate decarboxylase: YPTS_1651.

[Modules complete in this genome]
* Aerobactin biosynthesis, lysine => aerobactin (M00918)
* Deferoxamine biosynthesis, lysine => deferoxamine E/B (M01053)
